De Novo Triacylglycerol Biosynthesis TG(18:1(11Z)/16:1(9Z)/18:1(9Z)) (SMP0167260, PW168929)

Organism: Rattus norvegicus
Category: Metabolite Pathway / Metabolic
Propagated by homology from SMP0016056

Description:
A triglyceride (TG, triacylglycerol, TAG, or triacylglyceride) is an ester derived from glycerol and three fatty acids. Triglycerides are the main constituents of body fat in humans and other animals, as well as vegetable fat. They are also present in the blood to enable the bidirectional transference of adipose fat and blood glucose from the liver, and are a major component of human skin oils. (Wikipedia) De novo biosynthesis of triglycerides is also known as the phosphatidic acid pathway, and it is mainly associated with the liver and adipose tissue. All membrane-localized enzymes are coloured dark green in the image. First, dihydroxyacetone phosphate (or glycerone phosphate) from glycolysis is used by the cytosolic enzyme glycerol-3-phosphate dehydrogenase [NAD(+)] to synthesize sn-glycerol 3-phosphate. Second, the mitochondrial outer membrane enzyme glycerol-3-phosphate acyltransferase esterifies an acyl-group to the sn-1 position of sn-glycerol 3-phosphate to form 1-acyl-sn-glycerol 3-phosphate (lysophosphatidic acid or LPA). The next three steps are localized to the endoplasmic reticulum membrane. The enzyme 1-acyl-sn-glycerol-3-phosphate acyltransferase converts LPA into phosphatidic acid (1,2-diacyl-sn-glycerol 3-phosphate) by esterifying an acyl-group to the sn-2 position of the glycerol backbone. Next, magnesium-dependent phosphatidate phosphatase catalyzes the conversion of phosphatidic acid into diacylglycerol. Last, the enzyme diacylglycerol O-acyltransferase synthesizes triacylglycerol from diacylglycerol and a fatty acyl-CoA.

Reactions among these elements:
1. Dihydroxyacetone phosphate + NADH => Glycerol 3-phosphate + NAD; enzyme: Glycerol-3-phosphate dehydrogenase [NAD(+)], cytoplasmic
2. cis-Vaccenoyl-CoA + Glycerol 3-phosphate => Coenzyme A + LysoPA(18:1(11Z)/0:0); enzyme: Glycerol-3-phosphate acyltransferase (Gpat2), glycerol-3-phosphate acyltransferase
3. LysoPA(18:1(11Z)/0:0) + Palmitoleyl-CoA => Coenzyme A + PA(18:1(11Z)/16:1(9Z)); enzyme: 1-Acyl-sn-glycerol-3-phosphate acyltransferase
4. PA(18:1(11Z)/16:1(9Z)) + Water => DG(18:1(11Z)/16:1(9Z)/0:0) + Phosphate; enzyme: Phosphatidate phosphatase
5. DG(18:1(11Z)/16:1(9Z)/0:0) + Oleoyl-CoA => TG(18:1(11Z)/16:1(9Z)/18:1(9Z))[iso6] + Coenzyme A; enzyme: Diacylglycerol O-acyltransferase

Proteins:
Glycerol-3-phosphate dehydrogenase [NAD(+)], cytoplasmic (Gpd1, Q5I0F4)

Metabolites:
cis-Vaccenoyl-CoA; Coenzyme A; DG(18:1(11Z)/16:1(9Z)/0:0); Dihydroxyacetone phosphate; Glycerol 3-phosphate; Hydrogen Ion; LysoPA(18:1(11Z)/0:0); NAD; NADH; Oleoyl-CoA; PA(18:1(11Z)/16:1(9Z)); Palmitoleyl-CoA; Phosphate; TG(18:1(11Z)/16:1(9Z)/18:1(9Z))[iso6]; Water

References:
PMID 15057822, PMID 22673903